A KEGG organism pathway
Organism: Helicobacter pylori UM066 (Prokaryotes > Bacteria > Campylobacterota > Helicobacter)
The steps and any description are KEGG's general ones. This genome's genes are matched to them by orthology.

Reactions:
- 1-Acyl-sn-glycerol 3-phosphate => Phosphatidate. Phosphatidate + CoA <=> 1-Acyl-sn-glycerol 3-phosphate + Acyl-CoA (R02241, EC 2.3.1.51). Catalysed by 1-acyl-sn-glycerol-3-phosphate acyltransferase: K751_07480.
- Acyl phosphate + sn-Glycerol 3-phosphate => 1-Acyl-sn-glycerol 3-phosphate. Acyl phosphate + sn-Glycerol 3-phosphate <=> 1-Acyl-sn-glycerol 3-phosphate + Orthophosphate (R12241, EC 2.3.1.275). Catalysed by acyl phosphate:glycerol-3-phosphate acyltransferase: K751_00210.
- 1,2-Diacyl-sn-glycerol => Phosphatidate. ATP + 1,2-Diacyl-sn-glycerol <=> ADP + Phosphatidate (R02240, EC 2.7.1.107). Catalysed by diacylglycerol kinase (ATP): K751_03880.
- Glycerol <=> D-Glyceraldehyde. Glycerol + NADP+ <=> D-Glyceraldehyde + NADPH + H+ (R01041, EC 1.1.1.2). Catalysed by alcohol dehydrogenase (NADP+): K751_02135.
- Acyl-[acyl-carrier protein] => Acyl phosphate. Acyl-[acyl-carrier protein] + Orthophosphate <=> Acyl phosphate + Acyl-carrier protein (R12240, EC 2.3.1.274). Catalysed by phosphate acyltransferase: K751_06460.

This pathway is Glycerolipid metabolism - Helicobacter pylori UM066.
KEGG pathway hpyu00561
Class: Metabolism > Lipid metabolism
